One subsystem of m9-EX_glc_e7.44-osmotic_stress_60minContext_Model (extrevaro/e-merlin), a genome-scale metabolic model of Pseudomonas putida KT2440: 1 reaction.
The model file names no subsystems; reactions are grouped by the subsystem or pathway that their identifiers have in BiGG, VMH, KEGG or MetaCyc, so a group may be only a fragment of its pathway.

Boundary reactions, cytosol, enters the system: Peptide pqqA from Pseudomonas putida MWTKPAYTDLRIGFEVTMYFANR.

Subsystem: Intracellular source/sink